One subsystem of AGORA2 Pseudomonas aeruginosa PA21 ST175, a genome-scale metabolic model of Pseudomonas aeruginosa PA21 ST175, version 2.01: 21 reactions and 37 genes.
Reactions are grouped by the subsystem they have in other AGORA2 strains.

1. 3-deoxy-D-arabino-heptulosonate 7-phosphate synthetase, EC 4.1.2.15
   D-Erythrose 4-phosphate + Water + Phosphoenolpyruvate -> 2-Dehydro-3-deoxy-D-arabino-heptonate 7-phosphate + hydrogenphosphate  (cytoplasm)
   Genes: unknown gene and (H123_RS08215 or H123_RS20475) and H123_RS20990

2. 3-dehydroquinate synthase, EC 4.2.3.4
   2-Dehydro-3-deoxy-D-arabino-heptonate 7-phosphate -> 3-Dehydroquinate + hydrogenphosphate  (cytoplasm)
   Genes: H123_RS09735 or WP_003107839.1

3. 3-dehydroquinate dehydratase, irreversible, EC 4.2.1.10
   3-Dehydroquinate -> 3-Dehydroshikimate + Water  (cytoplasm)
   Genes: H123_RS23000 or H123_RS17125

4. shikimate dehydrogenase, EC 1.1.1.25
   3-Dehydroshikimate + proton + Nicotinamide adenine dinucleotide phosphate - reduced <-> Nicotinamide adenine dinucleotide phosphate + Shikimate  (cytoplasm)
   Genes: H123_RS18500 or H123_RS17120 or WP_003111201.1 or WP_003158514.1

5. shikimate kinase, EC 2.7.1.71
   ATP + Shikimate -> ADP + proton + Shikimate 5-phosphate  (cytoplasm)
   Genes: 1285581.3.1967_1.peg

6. 3-phosphoshikimate 1-carboxyvinyltransferase, EC 2.5.1.19
   Phosphoenolpyruvate + Shikimate 5-phosphate <-> 5-O-(1-Carboxyvinyl)-3-phosphoshikimate + hydrogenphosphate  (cytoplasm)
   Genes: 1285581.3.5520_23.peg

7. chorismate synthase, EC 4.2.3.5
   5-O-(1-Carboxyvinyl)-3-phosphoshikimate -> chorismate + hydrogenphosphate  (cytoplasm)
   Genes: 1285581.3.1583.peg

8. chorismate mutase, EC 5.4.99.5
   chorismate -> Prephenate  (cytoplasm)
   Genes: 1285581.3.5518_10_13.peg

9. L-arogenate:2-oxoglutarate aminotransferase, EC 2.6.1.57
   L-Arogenate + Oxaloacetate <-> L-aspartate + Prephenate  (cytoplasm)
   Genes: 1285581.3.1556_21.peg or 1285581.3.2397_20.peg or 1285581.3.3603_19.peg or 1285581.3.3928_21.peg or 1285581.3.5386_21.peg or 1285581.3.5534_16.peg or 1285581.3.6113_21.peg

10. prephenate dehydratase, EC 4.2.1.51
   proton + Prephenate -> Carbon dioxide + Water + keto-phenylpyruvate  (cytoplasm)
   Genes: 1285581.3.5518_10_13.peg

11. Phenylalanine Transaminase, EC 2.6.1.1, 2.6.1.42, 2.6.1.5, 2.6.1.57, 2.6.1.58, 2.6.1.9
   2-Oxoglutarate + L-phenylalanine <-> L-glutamate + keto-phenylpyruvate  (cytoplasm)
   Genes: 1285581.3.1556_21.peg or 1285581.3.2397_20.peg or 1285581.3.3603_19.peg or 1285581.3.3928_21.peg or 1285581.3.5386_21.peg or 1285581.3.5534_16.peg or 1285581.3.6113_21.peg

12. Phenylpyruvate:Oxygen Oxidoreductase (Hydroxylating, Decarboxylating), EC 1.13.11.27
   O2 + keto-phenylpyruvate -> 2-Hydroxyphenylacetate + Carbon dioxide  (cytoplasm)
   Genes: H123_RS00450 or WP_003158513.1 or H123_RS17110 or WP_003106569.1 or H123_RS17110 or WP_003158513.1 or H123_RS00450 or WP_003106569.1

13. 3,4-dihydroxy-L-phenylalanine:oxygen oxidoreductase (deaminating)
   2 L-dopa <-> 2 3-(4-hydroxyphenyl)pyruvate + 2 Ammonium  (cytoplasm)
   Genes: WP_031634589.1

14. 2-hydroxy-6-ketonona-2,4-dienedioic acid hydrolase, EC 3.7.1.-
   Water + 2-Hydroxy-6-oxonona-2,4-diene-1,9-dioate -> proton + 2-Oxopent-4-enoate + Succinate  (cytoplasm)
   Genes: H123_RS20685

15. 2-hydroxy-6-ketononotrienedioate hydrolase, EC 3.7.1.14
   Water + 2-hydroxy-6-ketononatrienedioate -> Fumarate + proton + 2-Oxopent-4-enoate  (cytoplasm)
   Genes: H123_RS20685

16. 4-hydroxy-2-oxopentanoate aldolase, EC 4.1.3.39
   4-Hydroxy-2-oxopentanoate -> Acetaldehyde + Pyruvate  (cytoplasm)
   Genes: H123_RS02185 or H123_RS02185

17. L-Phenylalanine,tetrahydrobiopterin:oxygen oxidoreductase, EC 1.14.16.1
   O2 + L-phenylalanine + 5,6,7,8-tetrahydrobiopterin -> 6,7-dihydrobiopterin + Water + L-tyrosine  (cytoplasm)
   Genes: WP_003105977.1 or H123_RS00485

18. L-Phenylalanine, Tetrahydrobiopterin:Oxygen Oxidoreductase (4-Hydroxylating)
   O2 + L-phenylalanine + 5,6,7,8-tetrahydrobiopterin -> 4a-hydroxytetrahydrobiopterin + L-tyrosine  (cytoplasm)
   Genes: WP_003105977.1 or H123_RS00485

19. L-Phenylalanine Carboxy-Lyase, EC 4.1.1.28, 4.1.1.53
   proton + L-phenylalanine -> Carbon dioxide + 2-phenylethanamine  (cytoplasm)
   Genes: WP_003103713.1 or H123_RS04120

20. L-Phenylalanine ammonia-lyase
   L-phenylalanine <-> trans-Cinnamate + Ammonium  (cytoplasm)
   Genes: H123_RS10025 or H123_RS10000 or WP_003101759.1

21. Phenylacetaldehyde:NAD+ Oxidoreductase Phenylalanine Metabolism Styrene Degradation, EC 1.2.1.5
   Water + Nicotinamide adenine dinucleotide + phenylacetaldehyde -> 2 proton + Nicotinamide adenine dinucleotide - reduced + phenylacetate  (cytoplasm)
   Genes: H123_RS26220

Subsystem: Phenylalanine metabolism